Cardiolipin Biosynthesis CL(8:0/15:0/a-17:0/a-25:0) (SMP0231834)

Organism: Homo sapiens
Category: Metabolite Pathway / Metabolic

Reactions among these elements:
1. Dihydroxyacetone phosphate + NADH => Glycerol 3-phosphate + NAD; catalyst: Glycerol-3-phosphate dehydrogenase [NAD(+)], cytoplasmic (GPD1)
2. Octanoyl-CoA + Glycerol 3-phosphate => Coenzyme A + LysoPA(8:0/0:0); catalyst: Glycerol-3-phosphate acyltransferase (GPAM)
3. LysoPA(8:0/0:0) + Pentadecanoyl-CoA => Coenzyme A + PA(8:0/15:0); catalyst: 1-Acyl-sn-glycerol-3-phosphate acyltransferase epsilon

Proteins:
Glycerol-3-phosphate dehydrogenase [NAD(+)], cytoplasmic (GPD1, P21695); 1-Acyl-sn-glycerol-3-phosphate acyltransferase epsilon (AGPAT5, Q9NUQ2); Phosphatidate cytidylyltransferase 2 (CDS2, O95674); CDP-diacylglycerol--glycerol-3-phosphate 3-phosphatidyltransferase, mitochondrial (PGS1, Q32NB8); Phosphatidylglycerophosphatase and protein-tyrosine phosphatase 1 (PTPMT1, Q8WUK0); Cardiolipin synthase (CRLS1, Q9UJA2); Glycerol-3-phosphate acyltransferase

Genes in the diagram:
GPAM

Metabolites:
CDP-DG(a-17:0/a-25:0); Coenzyme A; Cytidine monophosphate; Cytidine triphosphate; Dihydroxyacetone phosphate; Glycerol 3-phosphate; Hydrogen Ion; LysoPA(8:0/0:0); NAD; NADH; Octanoyl-CoA; PA(8:0/15:0); Pentadecanoyl-CoA; PG(16:0/16:0); Phosphate; Pyrophosphate; Water

Description:
Cardiolipin (CL) is an important component of the inner mitochondrial membrane where it constitutes about 20% of the total lipid composition. It is essential for the optimal function of numerous enzymes that are involved in mitochondrial energy metabolism (Wikipedia). Cardiolipin biosynthesis occurs mainly in the mitochondria, but there also exists an alternative synthesis route for CDP-diacylglycerol that takes place in the endoplasmic reticulum. This second route may supplement this pathway. All membrane-localized enzymes are coloured dark green in the image. First, dihydroxyacetone phosphate (or glycerone phosphate) from glycolysis is used by the cytosolic enzyme glycerol-3-phosphate dehydrogenase [NAD(+)] to synthesize sn-glycerol 3-phosphate. Second, the mitochondrial outer membrane enzyme glycerol-3-phosphate acyltransferase esterifies an acyl-group to the sn-1 position of sn-glycerol 3-phosphate to form 1-acyl-sn-glycerol 3-phosphate (lysophosphatidic acid or LPA). Third, the enzyme 1-acyl-sn-glycerol-3-phosphate acyltransferase converts LPA into phosphatidic acid (PA or 1,2-diacyl-sn-glycerol 3-phosphate) by esterifying an acyl-group to the sn-2 position of the glycerol backbone. PA is then transferred to the inner mitochondrial membrane to continue cardiolipin synthesis. Fourth, magnesium-dependent phosphatidate cytidylyltransferase catalyzes the conversion of PA into CDP-diacylglycerol. Fifth, CDP-diacylglycerol--glycerol-3-phosphate 3-phosphatidyltransferase synthesizes phosphatidylglycerophosphate (PGP). Sixth, phosphatidylglycerophosphatase and protein-tyrosine phosphatase dephosphorylates PGP to form phosphatidylglycerol (PG). Last, cardiolipin synthase catalyzes the synthesis of cardiolipin by transferring a phosphatidyl group from a second CDP-diacylglycerol to PG. It requires a divalent metal cation cofactor.

References:
PMID 16678169, PMID 21173190, PMID 22409430, PMID 18238778, PMID 16460752, PMID 24549054, PMID 7772607, PMID 14702039, PMID 17974005